One subsystem of RAW264_7 (rutaolta/scientific_python), a genome-scale metabolic model of Mus musculus: 14 reactions and 14 genes.

reaction | equation | compartment | EC | gene rule | PMID
DCMP deaminase | dCMP + H2O + H+ ⇌ dUMP + Ammonium | cytoplasm | 3.5.4.12 | Dctd | -
5'-nucleotidase (dUMP) | dUMP + H2O → Deoxyuridine + Phosphate | cytoplasm | 3.1.3.5, 3.1.3.89 | Nt5c | -
Dihydropyrimidinase (5,6-dihydrouracil) | 5;6-dihydrouracil + H2O → N-Carbamoyl-beta-alanine + H+ | cytoplasm | 3.5.2.2 | (Dpys) or (Dpysl3) or (Dpysl2) | -
B-ureidopropionase | N-Carbamoyl-beta-alanine + H2O + 2 H+ → beta-Alanine + CO2 + Ammonium | cytoplasm | 3.5.1.6 | Upb1 | -
Dihydrouracil dehydrogenase (NADP) | 5;6-dihydrouracil + Nicotinamide adenine dinucleotide phosphate ⇌ H+ + Nicotinamide adenine dinucleotide phosphate - reduced + Uracil | cytoplasm | 1.3.1.2 | Dpyd | -
Pyrimidine-nucleoside phosphorylase (uracil) | Phosphate + Uridine ⇌ alpha-D-Ribose 1-phosphate + Uracil | cytoplasm | 2.4.2.2, 2.4.2.3 | (Upp1) or (Upp2) or (Upp1) | -
5'-nucleotidase (UMP) | H2O + UMP → Phosphate + Uridine | cytoplasm | 3.1.3.5 | Nt5c3 | -
5'-nucleotidase (dCMP) | dCMP + H2O → Deoxycytidine + Phosphate | cytoplasm | 3.1.3.5, 3.1.3.89 | (S0001) or (Nt5c) or (S0001) | -
Deoxycytidine deaminase | Deoxycytidine + H2O + H+ → Deoxyuridine + Ammonium | cytoplasm | 3.5.4.5 | (Cda) or (Aicda) | -
5'-nucleotidase (CMP) | CMP + H2O → Cytidine + Phosphate | cytoplasm | 3.1.3.5, 3.1.3.91 | Nt5c3 | -
Cytidine deaminase | Cytidine + H2O + H+ → Ammonium + Uridine | cytoplasm | 3.5.4.5 | (Cda) or (Aicda) | -
5'-nucleotidase (dTMP) | dTMP + H2O → Phosphate + Thymidine | cytoplasm | 3.1.3.35, 3.1.3.5, 3.1.3.89 | Nt5c | -
Thymidine phosphorylase | Phosphate + Thymidine ⇌ 2-Deoxy-D-ribose 1-phosphate + Thymine | cytoplasm | 2.4.2.2, 2.4.2.4 | Tymp | -
2-deoxy-D-ribose 1-phosphate phosphorylase | 2-Deoxy-D-ribose 1-phosphate + H2O → Deoxyribose + Phosphate | cytoplasm | - | - | -

Subsystem: Pyrimidine Catabolism